698950.3 (emmamglass/Gardnerella_Pangenome): Pentose phosphate pathway
Organism: Gardnerella vaginalis 284V
16 reactions and 22 genes.
The model file names no subsystems; reactions are grouped by the subsystem or pathway that their identifiers have in BiGG, VMH, KEGG or MetaCyc, so a group may be only a fragment of its pathway.
Identifiers like gvh:HMPREF9231_1168 are KEGG genes, often of other species, which seem to stand in for this genome's matching genes.

1. Phosphoglucomutase (rxn34262_c), EC 5.4.2.2, 5.4.2.7
   Ribose 1-phosphate ⇌ alpha-D-Ribose 5-phosphate  (cytosol)
   Genes: gvh:HMPREF9231_1168 or stur:STURON_00823 or jaz:YQ44_22100

2. Transketolase (rxn34273_c), EC 2.2.1.1
   D-Xylulose5-phosphate + alpha-D-Ribose 5-phosphate ⇌ Sedoheptulose7-phosphate + Glyceraldehyde3-phosphate  (cytosol)
   Genes: apv:Apar_0129 or gvh:HMPREF9231_0780

3. D-Fructose 6-phosphate:D-glyceraldehyde-3-phosphate glycolaldehyde transferase (rxn27536_c), EC 2.2.1.1
   D-Xylulose5-phosphate + D-Erythrose4-phosphate ⇌ Glyceraldehyde3-phosphate + 6-O-phosphonato-beta-D-fructofuranose  (cytosol)
   Genes: apv:Apar_0129 or gvh:HMPREF9231_0780

4. Transaldolase (rxn33318_c), EC 2.2.1.2
   Glyceraldehyde3-phosphate + Sedoheptulose7-phosphate ⇌ D-fructose-6-phosphate + D-Erythrose4-phosphate  (cytosol)
   Genes: gvg:HMPREF0421_20790

5. 2-Deoxy-D-Ribose-5-Phosphate Acetaldehyde-Lyase (D-Glyceraldehyde-3-Phosphate-Forming) (rxn00784_c), EC 4.1.2.4
   deoxyribose-5-phosphate ⇌ Acetaldehyde + Glyceraldehyde3-phosphate  (cytosol)
   Genes: gvh:HMPREF9231_0152

6. 6-phosphoglucose dehydrogenase (rxn38115_c), EC 1.1.1.49
   NADP + beta-D-Glucose 6-phosphate ⇌ NADPH + H+ + 6-phospho-D-glucono-1-5-lactone  (cytosol)
   Genes: gvg:HMPREF0421_21326

7. 6-Phosphogluconolactonase (rxn19018_c), EC 3.1.1.31
   6-phospho-D-glucono-1-5-lactone + H2O ⇌ 6-Phospho-D-gluconate + H+  (cytosol)
   Genes: gvg:HMPREF0421_21328

8. Phosphogluconate Dehydrogenase (Decarboxylating) (rxn38009_c), EC 1.1.1.351, 1.1.1.44
   NADP + 6-Phospho-D-gluconate ⇌ NADPH + CO2 + D-Ribulose5-phosphate  (cytosol)
   Genes: snu:SPNA45_01674 or gvh:HMPREF9231_0192 or gvg:HMPREF0421_20299

9. 5-phosphoribose isomerase (rxn38284_c), EC 5.3.1.6
   ribose-5-phosphate ⇌ D-Ribulose5-phosphate  (cytosol)
   Genes: gvh:HMPREF9231_1170

10. Erythrose-4-Phosphate Epimerase (rxn28146_c), EC 5.1.3.1
   D-Ribulose5-phosphate ⇌ D-Xylulose5-phosphate  (cytosol)
   Genes: gvh:HMPREF9231_0758

11. D-Xylulose 5-Phosphate D-Glyceraldehyde-3-Phosphate-Lyase (Adding Phosphate; Acetyl-Phosphate-Forming) (rxn01187_c), EC 4.1.2.22, 4.1.2.9
   Phosphate + D-Xylulose5-phosphate → H2O + Glyceraldehyde3-phosphate + Acetylphosphate  (cytosol)
   Genes: gvg:HMPREF0421_20576

12. Gluconokinase (rxn34226_c), EC 2.7.1.12
   GLCN + ATP ⇌ ADP + H+ + 6-Phospho-D-gluconate  (cytosol)
   Genes: gvg:HMPREF0421_20297

13. Ribokinase (rxn33469_c), EC 2.7.1.15
   ATP + D-Ribose ⇌ ADP + H+ + ribose-5-phosphate  (cytosol)
   Genes: mbj:KQ51_01759 or gvh:HMPREF9231_0377 or gvh:HMPREF9231_0149 or phau:PH4a_17015

14. 5-phosphoribose pyrophosphorylase (rxn38273_c), EC 2.7.6.1
   ATP + ribose-5-phosphate ⇌ AMP + H+ + PRPP  (cytosol)
   Genes: gvg:HMPREF0421_21160 or gvg:HMPREF0421_20861

15. 2-Deoxy-D-ribose 1-phosphate 1,5-phosphomutase (rxn01986_c), EC 5.4.2.7
   deoxyribose-1-phosphate ⇌ deoxyribose-5-phosphate  (cytosol)
   Genes: jaz:YQ44_22100

16. Deoxyribokinase (rxn01987_c), EC 2.7.1.15
   deoxyribose-5-phosphate + ADP + H+ ⇌ Thyminose + ATP  (cytosol)
   Genes: mbj:KQ51_01759 or gvh:HMPREF9231_0377 or gvh:HMPREF9231_0149 or phau:PH4a_17015